One subsystem of 1307427.5 (emmamglass/Bacterial_Pathogens_GENRE_Database), a genome-scale metabolic model of Fusobacterium vincentii ChDC F8: 16 reactions and 19 genes.
The model file names no subsystems; reactions are grouped by the subsystem or pathway that their identifiers have in BiGG, VMH, KEGG or MetaCyc, so a group may be only a fragment of its pathway.
The model names genes by KEGG entries, such as gai:IMCC3135_25225. These are probably homologs, not this organism's own genes.

- L-1-Lysophosphatidylethanolamine + H2O <-> Carboxylic acid + H+ + Glycerophosphoethanolamine in the cytosol. L-2-Lysophosphatidylethanolamine aldehydohydrolase (EC 3.1.1.5), encoded by gai:IMCC3135_25225.
- L-2-Lysophosphatidylethanolamine + H2O <-> Carboxylic acid + H+ + Glycerophosphoethanolamine in the cytosol. 1-Acyl-sn-glycero-3-phosphoethanolamine aldehydohydrolase (EC 3.1.1.5), encoded by gai:IMCC3135_25225.
- 2-Lysolecithin + H2O <-> Carboxylic acid + H+ + Glycerophosphocholine in the cytosol. 2-Lysophosphatidylcholine Acylhydrolase (EC 3.1.1.5), encoded by gai:IMCC3135_25225.
- Glycerophosphocholine + H2O -> Choline + H+ + Glycerol-3-phosphate in the cytosol. Sn-Glycero-3-Phosphocholine Glycerophosphohydrolase (EC 3.1.4.2, 3.1.4.46), encoded by fnc:HMPREF0946_01753 or fnc:HMPREF0946_02048 or fnc:HMPREF0946_01633.
- Glycerol-3-phosphate + NAD <-> Glycerone-phosphate + NADH + H+ in the cytosol. 1.1.1.8-RXN (EC 1.1.1.94), encoded by fnc:HMPREF0946_00379.
- NADP + Glycerol-3-phosphate <-> NADPH + H+ + Glycerone-phosphate in the cytosol. Glycerol-3-Phosphate Dehydrogenase (Nad(P)+)-(Nadp) (EC 1.1.1.94), encoded by fnc:HMPREF0946_00379.
- FAD + Glycerol-3-phosphate <-> Glycerone-phosphate + FADH2 in the cytosol. RXN-6841 (EC 1.1.5.3, 1.1.99.5), encoded by fnc:HMPREF0946_01501.
- CDP-diacylglycerol + Glycerol-3-phosphate <-> Phosphatidylglycerophosphate + CMP + H+ in the cytosol. CDPdiacylglycerol:sn-glycerol-3-phosphate 3-phosphatidyltransferase (EC 2.7.8.5), encoded by fnc:HMPREF0946_00767 or fnc:HMPREF0946_01304.
- H2O + Phosphatidylglycerophosphate <-> Phosphate + Phosphatidylglycerol in the cytosol. Phosphatidylglycerophosphate phosphohydrolase (EC 3.1.3.27), encoded by fnt:HMPREF0405_01760.
- 2 Phosphatidylglycerol <-> Glycerol + Cardiolipin in the cytosol. cardiolipin synthase (EC 2.7.8.-), encoded by fnc:HMPREF0946_00394.
- 3-Lysolecithin + H2O <-> Fatty acid + H+ + Glycerophosphocholine in the cytosol. 2-Acyl-sn-glycero-3-phosphocholine acylhydrolase (EC 3.1.1.5), encoded by gai:IMCC3135_25225.
- Glycerophosphoethanolamine + H2O -> H+ + Glycerol-3-phosphate + Aminoethanol in the cytosol. Glycerophosphodiester phosphodiesterase (Glycerophosphoethanolamine) (EC 3.1.4.2, 3.1.4.46), encoded by fnc:HMPREF0946_01753 or fnc:HMPREF0946_02048 or fnc:HMPREF0946_01633.
- Aminoethanol -> NH3 + Acetaldehyde in the cytosol. Ethanolamine Ammonia-Lyase (Acetaldehyde-Forming) (EC 4.3.1.7), encoded by fnc:HMPREF0946_01802 or fnc:HMPREF0946_01803 or fnc:HMPREF0946_01804.
- CTP + 1,2-diacyl-sn-glycerol 3-phosphate <-> PPi + CDP-diacylglycerol in the cytosol. CTP:phosphatidate cytidyltransferase (EC 2.7.7.41), encoded by fnt:HMPREF0405_00457 or fnc:HMPREF0946_00768.
- H+ + ps_BS <-> Phosphatidylethanolamine + CO2 in the cytosol. Phsophatidyl-L-serine carboxy-lyase (EC 4.1.1.65), encoded by fnt:HMPREF0405_00391 or lbi:LEPBI_I2554 or lbl:LBL_1850.
- DGHS + 3 S-Adenosyl-L-methionine <-> DGTS + 3 S-Adenosyl-homocysteine + 3 H+ in the cytosol. S-adenosylmethionine:diacylglycerylhomoserine N-methyltransferase (diacylglyceryl-N,N,N-trimethylhomoserine-forming), encoded by oan:Oant_1727.

Subsystem: Glycerophospholipid metabolism